A KEGG organism pathway
Organism: Yersinia pestis Harbin 35 (biovar Medievalis) (Prokaryotes > Bacteria > Enterobacteria > Yersinia)
Derived from the reference map by orthology, which does not show that the pathway is active here.

## Genes
YPC_3859: Flagellar hook-basal body complex protein fliE [K02408]
fliE (YPC_2435): flagellar hook-basal body complex protein FliE [K02408]
YPC_3858: Flagellar M-ring protein fliF [K02409]
fliF (YPC_2436): flagellar M-ring protein [K02409]
YPC_3857: Flagellar motor switch protein fliG [K02410]
fliG (YPC_2437): flagellar motor switch protein FliG [K02410]
YPC_3856: Flagellar assembly protein fliH [K02411]
fliH (YPC_2438): flagellar assembly protein FliH [K02411]
lfiI (YPC_3855): lateral flagellar assembly ATPase [K02412; EC 7.4.2.8]
YPC_2439: Flagellum-specific ATP synthase fliI [K02412; EC 7.4.2.8]
fliJ (YPC_2440): flagellar protein FliJ [K02413]
fliK (YPC_2441): flagellar hook-length control protein FliK [K02414]
fliL (YPC_2443): flagellar protein FliL [K02415]
YPC_3861: Flagellar motor switch protein fliM [K02416]
fliM (YPC_2444): flagellar motor switch protein FliM [K02416]
YPC_3862: Flagellar motor switch protein fliN [K02417]
fliN (YPC_2445): flagellar motor switch protein FliN [K02417]
fliO (YPC_2446): flagellar protein FliO [K02418]
YPC_3863: Flagellar biosynthesis protein fliP [K02419]
fliP (YPC_2447): flagellar biosynthetic protein FliP [K02419]
YPC_3864: Flagellar biosynthesis protein fliQ [K02420]
fliQ (YPC_2448): flagellar biosynthetic protein FliQ [K02420]
YPC_3865: Flagellar biosynthesis protein fliR [K02421]
fliR (YPC_2449): flagellar biosynthetic protein FliR [K02421]
flhE (YPC_2483): flagellar protein FlhE precursor [K03516]
YPC_3867: Flagellar biosynthesis protein flhA [K02400]
lfhB (YPC_3866): lateral flagellar export and assembly protein [K02401]
YPC_2486: Flagellar biosynthesis protein flhB [K02401]
YPC_3851: Flagellar basal-body P-ring formation proteinflgA [K02386]
flgA (YPC_2476): flagella basal body P-ring formation protein FlgA [K02386]
lfgB (YPC_3850): Flagellar basal-body rod protein flgB [K02387]
flgB (YPC_2475): flagellar basal-body rod protein FlgB [K02387]
lfgC (YPC_3849): Flagellar basal-body rod protein flgC [K02388]
flgC (YPC_2474): flagellar basal-body rod protein FlgC [K02388]
lfgD (YPC_3848): Flagellar basal-body rod modification proteinflgD [K02389]
flgD (YPC_2473): basal-body rod modification protein FlgD [K02389]
lfgE (YPC_3847): Flagellar hook protein flgE [K02390]
flgE (YPC_2472): flagellar hook protein FlgE [K02390]
YPC_3846: Flagellar basal-body rod protein flgF [K02391]
YPC_2471: Flagellar basal-body rod protein flgF [K02391]
YPC_3845: Flagellar basal-body rod protein flgG [K02392]
YPC_2470: Flagellar basal-body rod protein flgG [K02392]
YPC_3844: Flagellar L-ring protein flgH [K02393]
flgH (YPC_2469): flagellar L-ring protein precursor [K02393]
YPC_3843: Flagellar P-ring protein flgI [K02394]
flgI (YPC_2468): flagellar P-ring protein precursor [K02394]
YPC_3842: peptidoglycan hydrolase [K02395]
flgJ (YPC_2467): flagellar protein FlgJ [K02395]
YPC_3841: Flagellar hook-associated protein flgK [K02396]
flgK (YPC_2462): flagellar hook-associated protein 1 [K02396]
lfgL (YPC_3840): lateral flagellar hook-associated protein 3 [K02397]
flgL (YPC_2461): flagellar hook-associated protein 3 [K02397]
lafA (YPC_3835): lateral flagellin [K02406]
fliC (YPC_2424): thermoregulated motility protein [K02406]
fliD (YPC_2425): flagellar hook-associated protein 2 [K02407]
fliS (YPC_2426): flagellar protein FliS [K02422]
fliT (YPC_2427): Flagellar biosynthesis protein fliT [K02423]
motA (YPC_1772): chemotaxis MotA protein [K02556]
motB (YPC_1773): chemotaxis MotB protein [K02557]
YPC_3852: putative flagellar regulatory protein [K02398]
flgM (YPC_2477): negative regulator of flagellin synthesis [K02398]
YPC_3853: hypothetical protein [K02399]
flgN (YPC_2478): flagella synthesis protein FlgN [K02399]
fliY (YPC_2418): cystine transporter subunit; periplasmic-binding component of ABC superfamily [K02424]
fliZ (YPC_2420): putative regulator of FliA activity [K02425]
rpoD (YPC_3935): RNA polymerase sigma factor RpoD [K03086]
YPC_1771: Flagellar transcriptional activator flhC [K02402]
rpoN (YPC_4296): RNA polymerase sigma-54 factor [K03092]
YPC_3860: Sigma-54 transcriptional regulatory protein [K10943]
fliA (YPC_2422): RNA polymerase sigma factor RpoD [K02405]

The pathway described above: Flagellar assembly - Yersinia pestis Harbin 35 (biovar Medievalis)
KEGG pathway yph02040
Class: Cellular Processes > Cell motility
